One subsystem of bin_055 (David-Lee86/min-com-choc), a genome-scale metabolic model of an organism or community that the file does not name: 3 reactions and 7 genes.

- CoA + a [2-oxoglutarate dehydrogenase E2 protein] N6-S-succinyldihydrolipoyl-L-lysine → succinyl-CoA + a [2-oxoglutarate dehydrogenase E2 protein] N6-dihydrolipoyl-L-lysine in the cytosol. dihydrolipoamide S-succinyltransferase, encoded by bin_055_contig27_86170_87447_-.
- a [2-oxoglutarate dehydrogenase E2 protein] N6-dihydrolipoyl-L-lysine + NAD+ → a [2-oxoglutarate dehydrogenase E2 protein] N6-lipoyl-L-lysine + NADH + H+ in the cytosol. RXN-7716, encoded by (bin_055_contig31_164491_165522_+) or (bin_055_contig28_84284_84487_-) or (bin_055_contig28_85608_85787_-) or (bin_055_contig31_165516_165989_+) or (bin_055_contig28_84502_85584_-).
- 2-oxoglutarate + a [2-oxoglutarate dehydrogenase E2 protein] N6-lipoyl-L-lysine + H+ → a [2-oxoglutarate dehydrogenase E2 protein] N6-S-succinyldihydrolipoyl-L-lysine + CO2 in the cytosol. 2-ketoglutarate dehydrogenase, encoded by (bin_055_contig31_164491_165522_+) or (bin_055_contig28_84284_84487_-) or (bin_055_contig28_85608_85787_-) or (bin_055_contig26_198658_201702_-) or (bin_055_contig31_165516_165989_+) or (bin_055_contig28_84502_85584_-).

Genes: bin_055_contig27_86170_87447_-, bin_055_contig31_164491_165522_+, bin_055_contig28_84284_84487_-, bin_055_contig28_85608_85787_-, bin_055_contig26_198658_201702_-, bin_055_contig31_165516_165989_+, bin_055_contig28_84502_85584_-

Subsystem: 2-oxoglutarate decarboxylation to succinyl-CoA